Pantoea.dispersa_14_model (LanCong07/maize): Membrane Lipid Metabolism
Organism: Pantoea dispersa
9 reactions and 1 gene.
The model file names no subsystems; reactions are grouped by the subsystem or pathway that their identifiers have in BiGG, VMH, KEGG or MetaCyc, so a group may be only a fragment of its pathway.

1. Acetyl-CoA C-acetyltransferase (ACACT1r), EC 2.3.1.9
   2 Acetyl-CoA <-> Acetoacetyl-CoA + CoA  (cytosol)
   Rhea 21036, 21037; KEGG R00238; MetaNetX MNXR95194

2. Acyl-CoA dehydrogenase (butanoyl-CoA) (ACOAD1f), EC 1.3.3.6, 1.3.8.1, 1.3.8.7, 1.3.99.-, 1.3.99.3
   Butanoyl-CoA + FAD -> Crotonoyl-CoA + FADH2  (cytosol)
   Genes: bin1_SPAdes_re_assembly_contigs_fa_61
   Rhea 24004, 24005; KEGG R01175; MetaNetX MNXR95302

3. Acyl-CoA dehydrogenase (hexanoyl-CoA) (ACOAD2f), EC 1.3.99.3
   FAD + Hexanoyl-CoA (n-C6:0CoA) <-> FADH2 + Trans-Hex-2-enoyl-CoA  (cytosol)
   Genes: bin1_SPAdes_re_assembly_contigs_fa_61
   MetaNetX MNXR95303

4. Acyl-CoA dehydrogenase (octanoyl-CoA) (ACOAD3f), EC 1.3.3.6, 1.3.8.7, 1.3.8.8, 1.3.99.-, 1.3.99.3
   FAD + Octanoyl-CoA (n-C8:0CoA) <-> FADH2 + Trans-Oct-2-enoyl-CoA  (cytosol)
   Genes: bin1_SPAdes_re_assembly_contigs_fa_61
   Rhea 30943, 30944; KEGG R03777; MetaNetX MNXR95304

5. Acyl-CoA dehydrogenase (decanoyl-CoA) (ACOAD4f), EC 1.3.99.3
   Decanoyl-CoA (n-C10:0CoA) + FAD <-> Trans-Dec-2-enoyl-CoA + FADH2  (cytosol)
   Genes: bin1_SPAdes_re_assembly_contigs_fa_61
   MetaNetX MNXR95298

6. Acyl-CoA dehydrogenase (dodecanoyl-CoA) (ACOAD5f), EC 1.3.3.6, 1.3.8.7, 1.3.8.8, 1.3.99.-, 1.3.99.3
   Dodecanoyl-CoA (n-C12:0CoA) + FAD <-> Trans-Dodec-2-enoyl-CoA + FADH2  (cytosol)
   Genes: bin1_SPAdes_re_assembly_contigs_fa_61
   Rhea 31039, 31040; KEGG R03857; MetaNetX MNXR95299

7. Acyl-CoA dehydrogenase (tetradecanoyl-CoA) (ACOAD6f), EC 1.3.3.6, 1.3.8.7, 1.3.8.8, 1.3.8.9, 1.3.99.-, 1.3.99.3
   FAD + Tetradecanoyl-CoA (n-C14:0CoA) <-> FADH2 + Trans-Tetradec-2-enoyl-CoA  (cytosol)
   Genes: bin1_SPAdes_re_assembly_contigs_fa_61
   Rhea 28358, 28359; KEGG R03990; MetaNetX MNXR95300

8. Acyl-CoA dehydrogenase (hexadecanoyl-CoA) (ACOAD7f), EC 1.3.3.6, 1.3.8.7, 1.3.8.8, 1.3.8.9, 1.3.99.-, 1.3.99.3
   FAD + Palmitoyl-CoA (n-C16:0CoA) <-> FADH2 + Trans-Hexadec-2-enoyl-CoA  (cytosol)
   Genes: bin1_SPAdes_re_assembly_contigs_fa_61
   Rhea 30747, 30748; KEGG R01279; MetaNetX MNXR95301

9. Acyl-CoA dehydrogenase (octadecanoyl-CoA) (ACOAD8f)
   FAD + Stearoyl-CoA (n-C18:0CoA) <-> FADH2 + Trans-Octadec-2-enoyl-CoA  (cytosol)
   Genes: bin1_SPAdes_re_assembly_contigs_fa_61
   Rhea 40843, 40844; MetaNetX MNXR95317